Metabolic pathways - Eggerthella sp. YY7918 (part 2 of 4)
KEGG pathway eyy01100
Organism: Eggerthella sp. YY7918 (Prokaryotes > Bacteria > Actinomycetota > Eggerthella)
Genes are placed on KEGG's reference pathway by orthology. The organism may not use every step.

Reductive pentose phosphate cycle (Calvin cycle) (module M00165, partly present):
Step 6: D-Fructose 1,6-bisphosphate <=> D-Fructose 6-phosphate. D-Fructose 1,6-bisphosphate + H2O <=> D-Fructose 6-phosphate + Orthophosphate (R00762, EC 3.1.3.11). Catalysed by fructose-1,6-bisphosphatase III: EGYY_16190.
Step 7: D-Fructose 6-phosphate + D-Glyceraldehyde 3-phosphate <=> D-Erythrose 4-phosphate + D-Xylulose 5-phosphate. Reaction R01067 (TktA), as in step 1 of module M00007.
Step 8: D-Erythrose 4-phosphate + Glycerone phosphate <=> Sedoheptulose 1,7-bisphosphate. Sedoheptulose 1,7-bisphosphate <=> Glycerone phosphate + D-Erythrose 4-phosphate (R01829, EC 4.1.2.13). Catalysed by fructose-bisphosphate aldolase, class II: Fba.
Step 9: From the product of step 7: D-Erythrose 4-phosphate + D-Fructose 6-phosphate <=> Sedoheptulose 7-phosphate + D-Glyceraldehyde 3-phosphate. Reaction R08575 (MipB), as in step 2 of module M00007.
Step 10: From the product of step 8: Sedoheptulose 1,7-bisphosphate <=> Sedoheptulose 7-phosphate. Reaction R01845. No gene is listed for this step.
Step 11: Sedoheptulose 7-phosphate + D-Glyceraldehyde 3-phosphate <=> D-Ribose 5-phosphate + D-Xylulose 5-phosphate. Reaction R01641 (TktA), as in step 3 of module M00007.
Step 12: D-Ribose 5-phosphate <=> D-Ribulose 5-phosphate. Reaction R01056 (RpiB), as in step 5 of module M00007.
Step 13: From the product of step 11: D-Xylulose 5-phosphate <=> D-Ribulose 5-phosphate. Reaction R01529 (Rpe), as in step 4 of module M00007.
Step 14: D-Ribulose 5-phosphate <=> D-Ribulose 1,5-bisphosphate. Reaction R01523. No gene is listed for this step.

Histidine biosynthesis, PRPP => histidine (module M00026, partly present):
Step 1: 5-Phospho-alpha-D-ribose 1-diphosphate <=> 1-(5-Phospho-D-ribosyl)-ATP. 1-(5-Phospho-D-ribosyl)-ATP + Diphosphate <=> ATP + 5-Phospho-alpha-D-ribose 1-diphosphate (R01071, EC 2.4.2.17). Catalysed by ATP phosphoribosyltransferase: EGYY_20090.
Step 2: 1-(5-Phospho-D-ribosyl)-ATP <=> Phosphoribosyl-AMP. 1-(5-Phospho-D-ribosyl)-ATP + H2O <=> Phosphoribosyl-AMP + Diphosphate (R04035, EC 3.6.1.31). Catalysed by phosphoribosyl-ATP pyrophosphohydrolase: HisI (EGYY_07380).
Step 3: Phosphoribosyl-AMP <=> 5-(5-Phospho-D-ribosylaminoformimino)-1-(5-phosphoribosyl)-imidazole-4-carboxamide. Phosphoribosyl-AMP + H2O <=> 5-(5-Phospho-D-ribosylaminoformimino)-1-(5-phosphoribosyl)-imidazole-4-carboxamide (R04037, EC 3.5.4.19). Catalysed by phosphoribosyl-AMP cyclohydrolase: HisI (EGYY_20020).
Step 4: 5-(5-Phospho-D-ribosylaminoformimino)-1-(5-phosphoribosyl)-imidazole-4-carboxamide <=> N-(5'-Phospho-D-1'-ribulosylformimino)-5-amino-1-(5''-phospho-D-ribosyl)-4-imidazolecarboxamide (R04640, EC 5.3.1.16). Catalysed by phosphoribosylformimino-5-aminoimidazole carboxamide ribotide isomerase: HisA (EGYY_20040).
Step 5: N-(5'-Phospho-D-1'-ribulosylformimino)-5-amino-1-(5''-phospho-D-ribosyl)-4-imidazolecarboxamide <=> D-erythro-1-(Imidazol-4-yl)glycerol 3-phosphate. N-(5'-Phospho-D-1'-ribulosylformimino)-5-amino-1-(5''-phospho-D-ribosyl)-4-imidazolecarboxamide + L-Glutamine <=> D-erythro-1-(Imidazol-4-yl)glycerol 3-phosphate + 1-(5'-Phosphoribosyl)-5-amino-4-imidazolecarboxamide + L-Glutamate (R04558, EC 4.3.2.10). Catalysed by imidazole glycerol-phosphate synthase subunit HisF: HisF (EGYY_20030).
Step 6: D-erythro-1-(Imidazol-4-yl)glycerol 3-phosphate <=> 3-(Imidazol-4-yl)-2-oxopropyl phosphate. D-erythro-1-(Imidazol-4-yl)glycerol 3-phosphate <=> 3-(Imidazol-4-yl)-2-oxopropyl phosphate + H2O (R03457, EC 4.2.1.19). Catalysed by imidazoleglycerol-phosphate dehydratase: EGYY_20050.
Step 7: 3-(Imidazol-4-yl)-2-oxopropyl phosphate <=> L-Histidinol phosphate. L-Histidinol phosphate + 2-Oxoglutarate <=> 3-(Imidazol-4-yl)-2-oxopropyl phosphate + L-Glutamate (R03243, EC 2.6.1.9). Catalysed by histidinol-phosphate aminotransferase: HisC (EGYY_20070).
Step 8: L-Histidinol phosphate <=> L-Histidinol. L-Histidinol phosphate + H2O <=> L-Histidinol + Orthophosphate (R03013, EC 3.1.3.15). Catalysed by histidinol-phosphatase (PHP family): HIS2 (EGYY_17530).
Step 9: L-Histidinol <=> L-Histidinal. L-Histidinol + NAD+ <=> L-Histidinal + NADH + H+ (R03012, EC 1.1.1.23). Catalysed by histidinol dehydrogenase: HisD (EGYY_20080).
Step 10: L-Histidinal <=> L-Histidine. L-Histidinal + H2O + NAD+ <=> L-Histidine + NADH + H+ (R01163, EC 1.1.1.23). Catalysed by histidinol dehydrogenase: HisD.

De novo purine biosynthesis, PRPP + glutamine => IMP (module M00048, partly present):
Step 1: 5-Phospho-alpha-D-ribose 1-diphosphate + L-Glutamine <=> 5-Phosphoribosylamine. 5-Phosphoribosylamine + Diphosphate + L-Glutamate <=> L-Glutamine + 5-Phospho-alpha-D-ribose 1-diphosphate + H2O (R01072, EC 2.4.2.14). Catalysed by amidophosphoribosyltransferase: EGYY_05520, EGYY_20250.
Step 2: 5-Phosphoribosylamine <=> 5'-Phosphoribosylglycinamide. ATP + 5-Phosphoribosylamine + Glycine <=> ADP + Orthophosphate + 5'-Phosphoribosylglycinamide (R04144, EC 6.3.4.13). Catalysed by phosphoribosylamine---glycine ligase: PurD (EGYY_01080).
Step 3: 5'-Phosphoribosylglycinamide <=> 5'-Phosphoribosyl-N-formylglycinamide. 10-Formyltetrahydrofolate + 5'-Phosphoribosylglycinamide <=> Tetrahydrofolate + 5'-Phosphoribosyl-N-formylglycinamide (R04325, EC 2.1.2.2). Catalysed by phosphoribosylglycinamide formyltransferase 1: PurN (EGYY_07510).
Step 4: 5'-Phosphoribosyl-N-formylglycinamide <=> 2-(Formamido)-N1-(5'-phosphoribosyl)acetamidine. ATP + 5'-Phosphoribosyl-N-formylglycinamide + L-Glutamine + H2O <=> ADP + Orthophosphate + 2-(Formamido)-N1-(5'-phosphoribosyl)acetamidine + L-Glutamate (R04463, EC 6.3.5.3). Catalysed by phosphoribosylformylglycinamidine synthase: EGYY_03910.
Step 5: 2-(Formamido)-N1-(5'-phosphoribosyl)acetamidine <=> Aminoimidazole ribotide. ATP + 2-(Formamido)-N1-(5'-phosphoribosyl)acetamidine <=> ADP + Orthophosphate + Aminoimidazole ribotide (R04208, EC 6.3.3.1). Catalysed by phosphoribosylformylglycinamidine cyclo-ligase: EGYY_07500.
Step 6: Aminoimidazole ribotide <=> 5-Carboxyamino-1-(5-phospho-D-ribosyl)imidazole. Reaction R07404. No gene is listed for this step.
Step 7: 5-Carboxyamino-1-(5-phospho-D-ribosyl)imidazole <=> 1-(5-Phospho-D-ribosyl)-5-amino-4-imidazolecarboxylate (R07405, EC 5.4.99.18). Catalysed by 5-(carboxyamino)imidazole ribonucleotide mutase: PurE (EGYY_01300).
Step 8: 1-(5-Phospho-D-ribosyl)-5-amino-4-imidazolecarboxylate <=> 1-(5'-Phosphoribosyl)-5-amino-4-(N-succinocarboxamide)-imidazole. ATP + 1-(5-Phospho-D-ribosyl)-5-amino-4-imidazolecarboxylate + L-Aspartate <=> ADP + Orthophosphate + 1-(5'-Phosphoribosyl)-5-amino-4-(N-succinocarboxamide)-imidazole (R04591, EC 6.3.2.6). Catalysed by phosphoribosylaminoimidazole-succinocarboxamide synthase: EGYY_03890.
Step 9: 1-(5'-Phosphoribosyl)-5-amino-4-(N-succinocarboxamide)-imidazole <=> 1-(5'-Phosphoribosyl)-5-amino-4-imidazolecarboxamide. 1-(5'-Phosphoribosyl)-5-amino-4-(N-succinocarboxamide)-imidazole <=> Fumarate + 1-(5'-Phosphoribosyl)-5-amino-4-imidazolecarboxamide (R04559, EC 4.3.2.2). Catalysed by adenylosuccinate lyase: PurB.
Step 10: 1-(5'-Phosphoribosyl)-5-amino-4-imidazolecarboxamide <=> 1-(5'-Phosphoribosyl)-5-formamido-4-imidazolecarboxamide. 10-Formyltetrahydrofolate + 1-(5'-Phosphoribosyl)-5-amino-4-imidazolecarboxamide <=> Tetrahydrofolate + 1-(5'-Phosphoribosyl)-5-formamido-4-imidazolecarboxamide (R04560, EC 2.1.2.3). Catalysed by phosphoribosylaminoimidazolecarboxamide formyltransferase / IMP cyclohydrolase: EGYY_07540.
Step 11: 1-(5'-Phosphoribosyl)-5-formamido-4-imidazolecarboxamide <=> IMP. IMP + H2O <=> 1-(5'-Phosphoribosyl)-5-formamido-4-imidazolecarboxamide (R01127, EC 3.5.4.10). Catalysed by phosphoribosylaminoimidazolecarboxamide formyltransferase / IMP cyclohydrolase: EGYY_07540.

Citrate cycle (TCA cycle, Krebs cycle) (module M00009, partly present):
Step 1: Acetyl-CoA + Oxaloacetate <=> Citrate. Reaction R00351 (GltA), as in step 1 of module M00010.
Step 2: Citrate <=> Isocitrate. Reaction R01325 (EGYY_04130), as in step 2 of module M00010. Then: Reaction R01900 (EGYY_04130), as in step 2 of module M00010. Alternatively: Reaction R01324 (EGYY_04130), as in step 2 of module M00010.
Step 3: Isocitrate <=> 2-Oxoglutarate. Reaction R01899 (Icd), as in step 3 of module M00010. Then: Reaction R00268 (Icd), as in step 3 of module M00010. Alternatively: Reaction R00267 (Icd), as in step 3 of module M00010.
Step 4: 2-Oxoglutarate + Enzyme N6-(lipoyl)lysine => [Dihydrolipoyllysine-residue succinyltransferase] S-succinyldihydrolipoyllysine. Reaction R00621 then R03316 or R01700. No gene is listed for this step.
Step 5: [Dihydrolipoyllysine-residue succinyltransferase] S-succinyldihydrolipoyllysine => Succinyl-CoA + Enzyme N6-(dihydrolipoyl)lysine. Reaction R02570. No gene is listed for this step.
Step 6: Enzyme N6-(dihydrolipoyl)lysine <=> Enzyme N6-(lipoyl)lysine. Reaction R07618. No gene is listed for this step.
- Alternative to steps 4-5: 2-Oxoglutarate <=> Succinyl-CoA. 2 Reduced ferredoxin + Succinyl-CoA + CO2 + 2 H+ <=> 2 Oxidized ferredoxin + 2-Oxoglutarate + CoA (R01197, EC 1.2.7.11, 1.2.7.3). Catalysed by 2-oxoglutarate/2-oxoacid ferredoxin oxidoreductase subunit alpha: PorA (EGYY_13480); 2-oxoglutarate/2-oxoacid ferredoxin oxidoreductase subunit beta: EGYY_13490; 2-oxoglutarate ferredoxin oxidoreductase subunit delta: EGYY_13470; 2-oxoglutarate ferredoxin oxidoreductase subunit gamma: EGYY_13500.
Step 7: Succinyl-CoA <=> Succinate. Reaction R00405 or R00432 or R00727 or R10343. No gene is listed for this step.
Step 8: Succinate <=> Fumarate. Quinone + Succinate <=> Hydroquinone + Fumarate (R02164, EC 1.3.5.1). Catalysed by succinate dehydrogenase iron-sulfur subunit: FrdB (EGYY_10790); succinate dehydrogenase cytochrome b subunit: HdrB (EGYY_10800).
Step 9: Fumarate <=> (S)-Malate. (S)-Malate <=> Fumarate + H2O (R01082, EC 4.2.1.2). Catalysed by fumarate hydratase, class I: TtdA (EGYY_10870); fumarate hydratase subunit alpha: EGYY_10760; fumarate hydratase subunit beta: EGYY_10770.
Step 10: (S)-Malate <=> Oxaloacetate. Reaction R00342 or R00361. No gene is listed for this step.

Reductive citrate cycle (Arnon-Buchanan cycle) (module M00173, partly present):
Step 1: Acetyl-CoA <=> Pyruvate. 2 Reduced ferredoxin + Acetyl-CoA + CO2 + 2 H+ <=> 2 Oxidized ferredoxin + Pyruvate + CoA (R01196, EC 1.2.7.1, 1.2.7.11). Catalysed by pyruvate ferredoxin oxidoreductase alpha subunit: PorA (EGYY_23130); pyruvate ferredoxin oxidoreductase beta subunit: PorB (EGYY_23120); pyruvate ferredoxin oxidoreductase gamma subunit: PorG (EGYY_23140); 2-oxoglutarate/2-oxoacid ferredoxin oxidoreductase subunit alpha: PorA; 2-oxoglutarate/2-oxoacid ferredoxin oxidoreductase subunit beta: EGYY_13490; pyruvate-ferredoxin/flavodoxin oxidoreductase: EGYY_10020. Alternatively: Pyruvate + CoA + Oxidized flavodoxin <=> Acetyl-CoA + CO2 + Reduced flavodoxin (R10866, EC 1.2.8.1). Catalysed by pyruvate-ferredoxin/flavodoxin oxidoreductase: EGYY_10020.
Step 2: Pyruvate <=> Phosphoenolpyruvate. ATP + Pyruvate + Orthophosphate <=> AMP + Phosphoenolpyruvate + Diphosphate (R00206, EC 2.7.9.1). Catalysed by pyruvate, orthophosphate dikinase: EGYY_17000.
Step 3: Phosphoenolpyruvate <=> Oxaloacetate. Orthophosphate + Oxaloacetate <=> H2O + Phosphoenolpyruvate + CO2 (R00345, EC 4.1.1.31). Catalysed by phosphoenolpyruvate carboxylase: EGYY_26900.
Step 4: Oxaloacetate <=> (S)-Malate. Reaction R00342. No gene is listed for this step.
Step 5: (S)-Malate <=> Fumarate. Reaction R01082 (TtdA, EGYY_10760, EGYY_10770), as in step 9 of module M00009.
Step 6: Fumarate <=> Succinate. Reaction R02164 (FrdB, HdrB), as in step 8 of module M00009.
Step 7: Succinate <=> Succinyl-CoA. Reaction R00405. No gene is listed for this step.
Step 8: Succinyl-CoA <=> 2-Oxoglutarate. Reaction R01197 (PorA, EGYY_13490, EGYY_13470, EGYY_13500), as in the alternative to steps 4-5 of module M00009.
Step 9: 2-Oxoglutarate <=> Isocitrate. Reaction R00267 (Icd), as in step 3 of module M00010.
Step 10: Isocitrate <=> cis-Aconitate. Reaction R01900 (EGYY_04130), as in step 2 of module M00010.
Step 11: cis-Aconitate <=> Citrate. Reaction R01325 (EGYY_04130), as in step 2 of module M00010.
Step 12: Citrate <=> (3S)-Citryl-CoA. Reaction R01322. No gene is listed for this step.
Step 13: (3S)-Citryl-CoA <=> Oxaloacetate + Acetyl-CoA. Reaction R00354. No gene is listed for this step.

Glycolysis (Embden-Meyerhof pathway), glucose => pyruvate (module M00001, partly present):
Step 1: alpha-D-Glucose <=> alpha-D-Glucose 6-phosphate. Reaction R01786 or R02189 or R09085. No gene is listed for this step.
Step 2: alpha-D-Glucose 6-phosphate <=> D-Fructose 6-phosphate (R13199, EC 5.3.1.9). Catalysed by glucose-6-phosphate isomerase: EGYY_01600.
Step 3: D-Fructose 6-phosphate <=> D-Fructose 1,6-bisphosphate. ATP + D-Fructose 6-phosphate <=> ADP + D-Fructose 1,6-bisphosphate (R00756, EC 2.7.1.11). Catalysed by ATP-dependent phosphofructokinase / diphosphate-dependent phosphofructokinase: PfkA (EGYY_04530).
Step 4: D-Fructose 1,6-bisphosphate <=> Glycerone phosphate + D-Glyceraldehyde 3-phosphate. Reaction R01068 (Fba, EGYY_28100), as in step 5 of module M00165.
Step 5: Glycerone phosphate <=> D-Glyceraldehyde 3-phosphate. Reaction R01015 (TpiA), as in step 1 of module M00002.
Step 6: D-Glyceraldehyde 3-phosphate <=> 3-Phospho-D-glyceroyl phosphate. Reaction R01061 (GapA), as in step 2 of module M00002.
Step 7: 3-Phospho-D-glyceroyl phosphate <=> 3-Phospho-D-glycerate. Reaction R01512 (EGYY_12910), as in step 3 of module M00002.
Step 8: 3-Phospho-D-glycerate <=> 2-Phospho-D-glycerate. Reaction R01518 (EGYY_12930), as in step 4 of module M00002.
Step 9: 2-Phospho-D-glycerate <=> Phosphoenolpyruvate. Reaction R00658 (EGYY_26130), as in step 5 of module M00002.
Step 10: Phosphoenolpyruvate <=> Pyruvate. Reaction R00200 (PykF), as in step 6 of module M00002.

Lysine biosynthesis, succinyl-DAP pathway, aspartate => lysine (module M00016, partly present):
Step 1: L-Aspartate <=> 4-Phospho-L-aspartate. Reaction R00480 (LysC), as in step 1 of module M00527.
Step 2: 4-Phospho-L-aspartate <=> L-Aspartate 4-semialdehyde. Reaction R02291 (Asd), as in step 2 of module M00527.
Step 3: L-Aspartate 4-semialdehyde <=> (2S,4S)-4-Hydroxy-2,3,4,5-tetrahydrodipicolinate. Reaction R10147 (EGYY_09970, DapA), as in step 3 of module M00527.
Step 4: (2S,4S)-4-Hydroxy-2,3,4,5-tetrahydrodipicolinate <=> 2,3,4,5-Tetrahydrodipicolinate. Reaction R04198 (DapB), as in step 4 of module M00527. Alternatively: Reaction R04199 (DapB), as in step 4 of module M00527.
Step 5: 2,3,4,5-Tetrahydrodipicolinate <=> N-Succinyl-2-L-amino-6-oxoheptanedioate. Reaction R04365. No gene is listed for this step.
Step 6: N-Succinyl-2-L-amino-6-oxoheptanedioate <=> N-Succinyl-LL-2,6-diaminoheptanedioate. N-Succinyl-LL-2,6-diaminoheptanedioate + 2-Oxoglutarate <=> N-Succinyl-2-L-amino-6-oxoheptanedioate + L-Glutamate (R04475, EC 2.6.1.17). Catalysed by acetylornithine/N-succinyldiaminopimelate aminotransferase: ArgD.
Step 7: N-Succinyl-LL-2,6-diaminoheptanedioate <=> LL-2,6-Diaminoheptanedioate. N-Succinyl-LL-2,6-diaminoheptanedioate + H2O <=> Succinate + LL-2,6-Diaminoheptanedioate (R02734, EC 3.5.1.18). Catalysed by succinyl-diaminopimelate desuccinylase: EGYY_01560.
Step 8: LL-2,6-Diaminoheptanedioate <=> meso-2,6-Diaminoheptanedioate. Reaction R02735 (DapF), as in step 6 of module M00527.
Step 9: meso-2,6-Diaminoheptanedioate <=> L-Lysine. Reaction R00451 (EGYY_24160), as in step 7 of module M00527.

Pentose phosphate pathway (Pentose phosphate cycle) (module M00004, partly present):
Step 1: beta-D-Glucose 6-phosphate <=> D-Glucono-1,5-lactone 6-phosphate. Reaction R02736 or R10907. No gene is listed for this step.
Step 2: D-Glucono-1,5-lactone 6-phosphate <=> 6-Phospho-D-gluconate. D-Glucono-1,5-lactone 6-phosphate + H2O <=> 6-Phospho-D-gluconate (R02035, EC 3.1.1.31). Catalysed by 6-phosphogluconolactonase: EGYY_17250.
Step 3: 6-Phospho-D-gluconate <=> D-Ribulose 5-phosphate. Reaction R01528 or R10221. No gene is listed for this step.
Step 4: D-Ribulose 5-phosphate <=> D-Xylulose 5-phosphate. Reaction R01529 (Rpe), as in step 4 of module M00007.
Step 5: From the product of step 3: D-Ribulose 5-phosphate <=> D-Ribose 5-phosphate. Reaction R01056 (RpiB), as in step 5 of module M00007.
Step 6: D-Ribose 5-phosphate + D-Xylulose 5-phosphate <=> Sedoheptulose 7-phosphate + D-Glyceraldehyde 3-phosphate. Reaction R01641 (TktA), as in step 3 of module M00007.
Step 7: Sedoheptulose 7-phosphate + D-Glyceraldehyde 3-phosphate <=> D-Erythrose 4-phosphate + D-Fructose 6-phosphate. Reaction R08575 (MipB), as in step 2 of module M00007.
Step 8: D-Erythrose 4-phosphate + D-Xylulose 5-phosphate <=> D-Fructose 6-phosphate + D-Glyceraldehyde 3-phosphate. Reaction R01067 (TktA), as in step 1 of module M00007.
Step 9: D-Fructose 6-phosphate <=> alpha-D-Glucose 6-phosphate. Reaction R13199 (EGYY_01600), as in step 2 of module M00001.
Step 10: alpha-D-Glucose 6-phosphate <=> beta-D-Glucose 6-phosphate (R02739, EC 5.3.1.9). Catalysed by glucose-6-phosphate isomerase: EGYY_01600.

Menaquinone biosynthesis, chorismate (+ polyprenyl-PP) => menaquinol (module M00116, partly present):
Step 1: Chorismate <=> Isochorismate (R01717, EC 5.4.4.2). Catalysed by menaquinone-specific isochorismate synthase: MenF (EGYY_26930).
Step 2: Isochorismate <=> 2-Succinyl-5-enolpyruvyl-6-hydroxy-3-cyclohexene-1-carboxylate. Isochorismate + 2-Oxoglutarate <=> 2-Succinyl-5-enolpyruvyl-6-hydroxy-3-cyclohexene-1-carboxylate + CO2 (R08165, EC 2.2.1.9). Catalysed by 2-succinyl-5-enolpyruvyl-6-hydroxy-3-cyclohexene-1-carboxylate synthase: EGYY_26920.
Step 3: 2-Succinyl-5-enolpyruvyl-6-hydroxy-3-cyclohexene-1-carboxylate <=> (1R,6R)-6-Hydroxy-2-succinylcyclohexa-2,4-diene-1-carboxylate. 2-Succinyl-5-enolpyruvyl-6-hydroxy-3-cyclohexene-1-carboxylate <=> (1R,6R)-6-Hydroxy-2-succinylcyclohexa-2,4-diene-1-carboxylate + Pyruvate (R08166, EC 4.2.99.20). Catalysed by 2-succinyl-6-hydroxy-2,4-cyclohexadiene-1-carboxylate synthase: MhpC (EGYY_26910).
Step 4: (1R,6R)-6-Hydroxy-2-succinylcyclohexa-2,4-diene-1-carboxylate <=> 2-Succinylbenzoate. Reaction R04031. No gene is listed for this step.
Step 5: 2-Succinylbenzoate <=> 2-Succinylbenzoyl-CoA. ATP + 2-Succinylbenzoate + CoA <=> AMP + Diphosphate + 2-Succinylbenzoyl-CoA (R04030, EC 6.2.1.26). Catalysed by o-succinylbenzoate---CoA ligase: DgoA (EGYY_26880).
Step 6: 2-Succinylbenzoyl-CoA <=> 1,4-Dihydroxy-2-naphthoyl-CoA. 2-Succinylbenzoyl-CoA <=> 1,4-Dihydroxy-2-naphthoyl-CoA + H2O (R07263, EC 4.1.3.36). Catalysed by naphthoate synthase: MenB (EGYY_26890).
Step 7: 1,4-Dihydroxy-2-naphthoyl-CoA <=> 1,4-Dihydroxy-2-naphthoate. 1,4-Dihydroxy-2-naphthoyl-CoA + H2O <=> 1,4-Dihydroxy-2-naphthoate + CoA (R07262, EC 3.1.2.28). Catalysed by 1,4-dihydroxy-2-naphthoyl-CoA hydrolase: PaaI (EGYY_07590).
Step 8: 1,4-Dihydroxy-2-naphthoate + all-trans-Polyprenyl diphosphate <=> Demethylmenaquinol. all-trans-Polyprenyl diphosphate + 1,4-Dihydroxy-2-naphthoate <=> Demethylmenaquinol + Diphosphate + CO2 (R10757, EC 2.5.1.74). Catalysed by 1,4-dihydroxy-2-naphthoate polyprenyltransferase: EGYY_13910.
Step 9: Demethylmenaquinol <=> Menaquinol. Demethylmenaquinol + S-Adenosyl-L-methionine <=> Menaquinol + S-Adenosyl-L-homocysteine (R09736, EC 2.1.1.163). Catalysed by demethylmenaquinone methyltransferase / 2-methoxy-6-polyprenyl-1,4-benzoquinol methylase: UbiE (EGYY_26510).

C5 isoprenoid biosynthesis, non-mevalonate pathway (module M00096, partly present):
Step 1: D-Glyceraldehyde 3-phosphate + Pyruvate <=> 1-Deoxy-D-xylulose 5-phosphate. Pyruvate + D-Glyceraldehyde 3-phosphate <=> 1-Deoxy-D-xylulose 5-phosphate + CO2 (R05636, EC 2.2.1.7). Catalysed by 1-deoxy-D-xylulose-5-phosphate synthase: Dxs (EGYY_05920).
Step 2: 1-Deoxy-D-xylulose 5-phosphate <=> 2-C-Methyl-D-erythritol 4-phosphate. 2-C-Methyl-D-erythritol 4-phosphate + NADP+ <=> 1-Deoxy-D-xylulose 5-phosphate + NADPH + H+ (R05688, EC 1.1.1.267). Catalysed by 1-deoxy-D-xylulose-5-phosphate reductoisomerase: EGYY_06740.
Step 3: 2-C-Methyl-D-erythritol 4-phosphate <=> 4-(Cytidine 5'-diphospho)-2-C-methyl-D-erythritol. 2-C-Methyl-D-erythritol 4-phosphate + CTP <=> 4-(Cytidine 5'-diphospho)-2-C-methyl-D-erythritol + Diphosphate (R05633, EC 2.7.7.60). Catalysed by 2-C-methyl-D-erythritol 4-phosphate cytidylyltransferase: EGYY_07900.
Step 4: 4-(Cytidine 5'-diphospho)-2-C-methyl-D-erythritol <=> 2-Phospho-4-(cytidine 5'-diphospho)-2-C-methyl-D-erythritol. 4-(Cytidine 5'-diphospho)-2-C-methyl-D-erythritol + ATP <=> 2-Phospho-4-(cytidine 5'-diphospho)-2-C-methyl-D-erythritol + ADP (R05634, EC 2.7.1.148). Catalysed by 4-diphosphocytidyl-2-C-methyl-D-erythritol kinase: IspE (EGYY_27490).
Step 5: 2-Phospho-4-(cytidine 5'-diphospho)-2-C-methyl-D-erythritol <=> 2-C-Methyl-D-erythritol 2,4-cyclodiphosphate. 2-Phospho-4-(cytidine 5'-diphospho)-2-C-methyl-D-erythritol <=> 2-C-Methyl-D-erythritol 2,4-cyclodiphosphate + CMP (R05637, EC 4.6.1.12). Catalysed by 2-C-methyl-D-erythritol 2,4-cyclodiphosphate synthase: EGYY_07920.
Step 6: 2-C-Methyl-D-erythritol 2,4-cyclodiphosphate <=> 1-Hydroxy-2-methyl-2-butenyl 4-diphosphate. 2-C-Methyl-D-erythritol 2,4-cyclodiphosphate + 2 Reduced ferredoxin <=> 1-Hydroxy-2-methyl-2-butenyl 4-diphosphate + H2O + 2 Oxidized ferredoxin (R08689, EC 1.17.7.1). Catalysed by (E)-4-hydroxy-3-methylbut-2-enyl-diphosphate synthase: EGYY_06870. Alternatively: 1-Hydroxy-2-methyl-2-butenyl 4-diphosphate + H2O + Oxidized flavodoxin <=> 2-C-Methyl-D-erythritol 2,4-cyclodiphosphate + Reduced flavodoxin (R10859, EC 1.17.7.3). Catalysed by (E)-4-hydroxy-3-methylbut-2-enyl-diphosphate synthase: EGYY_06870.
Step 7: 1-Hydroxy-2-methyl-2-butenyl 4-diphosphate <=> Isopentenyl diphosphate. 1-Hydroxy-2-methyl-2-butenyl 4-diphosphate + 2 Reduced ferredoxin + 2 H+ <=> Isopentenyl diphosphate + 2 Oxidized ferredoxin + H2O (R05884, EC 1.17.7.4). Catalysed by 4-hydroxy-3-methylbut-2-en-1-yl diphosphate reductase: LytB (EGYY_17630).
Step 8: Isopentenyl diphosphate <=> Dimethylallyl diphosphate. Reaction R01123. No gene is listed for this step.

Methionine biosynthesis, aspartate => homoserine => methionine (module M00017, partly present):
Step 1: L-Aspartate <=> 4-Phospho-L-aspartate. Reaction R00480 (LysC), as in step 1 of module M00527.
Step 2: 4-Phospho-L-aspartate <=> L-Aspartate 4-semialdehyde. Reaction R02291 (Asd), as in step 2 of module M00527.
Step 3: L-Aspartate 4-semialdehyde <=> L-Homoserine. Reaction R01773 (ThrA), as in step 3 of module M00018. Alternatively: Reaction R01775 (ThrA), as in step 3 of module M00018.
Step 4: L-Homoserine <=> O-Succinyl-L-homoserine. Succinyl-CoA + L-Homoserine <=> CoA + O-Succinyl-L-homoserine (R01777, EC 2.3.1.46). Catalysed by homoserine O-succinyltransferase/O-acetyltransferase: EGYY_23950.
Step 5: O-Succinyl-L-homoserine <=> L-Cystathionine. Reaction R03260. No gene is listed for this step.
Step 6: From the product of step 3: L-Homoserine <=> O-Phospho-L-homoserine. Reaction R01771 (SerB), as in step 4 of module M00018.
Step 7: O-Phospho-L-homoserine <=> L-Cystathionine. Reaction R13363. No gene is listed for this step.
Step 8: L-Cystathionine <=> L-Homocysteine. Reaction R01286. No gene is listed for this step.
Step 9: L-Homocysteine <=> L-Methionine. 5-Methyltetrahydrofolate + L-Homocysteine <=> Tetrahydrofolate + L-Methionine (R00946, EC 2.1.1.13). Catalysed by 5-methyltetrahydrofolate--homocysteine methyltransferase: MetH (EGYY_28030).

Shikimate pathway, phosphoenolpyruvate + erythrose-4P => chorismate (module M00022, partly present):
Step 1: Phosphoenolpyruvate + D-Erythrose 4-phosphate <=> 2-Dehydro-3-deoxy-D-arabino-heptonate 7-phosphate. Phosphoenolpyruvate + D-Erythrose 4-phosphate + H2O <=> 2-Dehydro-3-deoxy-D-arabino-heptonate 7-phosphate + Orthophosphate (R01826, EC 2.5.1.54). Catalysed by 3-deoxy-7-phosphoheptulonate synthase: AroA_(BS) (EGYY_24640).
Step 2: 2-Dehydro-3-deoxy-D-arabino-heptonate 7-phosphate <=> 3-Dehydroquinate. 2-Dehydro-3-deoxy-D-arabino-heptonate 7-phosphate <=> 3-Dehydroquinate + Orthophosphate (R03083, EC 4.2.3.4). Catalysed by 3-dehydroquinate synthase: AroB (EGYY_04700).
Step 3: 3-Dehydroquinate <=> 3-Dehydroshikimate. 3-Dehydroquinate <=> 3-Dehydroshikimate + H2O (R03084, EC 4.2.1.10). Catalysed by 3-dehydroquinate dehydratase II: AroQ (EGYY_04710).
Step 4: 3-Dehydroshikimate <=> Shikimate. Reaction R02413. No gene is listed for this step.
Step 5: Shikimate <=> Shikimate 3-phosphate. ATP + Shikimate <=> ADP + Shikimate 3-phosphate (R02412, EC 2.7.1.71). Catalysed by shikimate kinase: AroK (EGYY_04690), EGYY_27300.
Step 6: Shikimate 3-phosphate <=> 5-O-(1-Carboxyvinyl)-3-phosphoshikimate. Phosphoenolpyruvate + Shikimate 3-phosphate <=> Orthophosphate + 5-O-(1-Carboxyvinyl)-3-phosphoshikimate (R03460, EC 2.5.1.19). Catalysed by 3-phosphoshikimate 1-carboxyvinyltransferase: AroA (EGYY_17660).
Step 7: 5-O-(1-Carboxyvinyl)-3-phosphoshikimate <=> Chorismate. 5-O-(1-Carboxyvinyl)-3-phosphoshikimate <=> Chorismate + Orthophosphate (R01714, EC 4.2.3.5). Catalysed by chorismate synthase: AroC (EGYY_04680).

De novo pyrimidine biosynthesis, glutamine (+ PRPP) => UMP (module M00051, partly present):
Step 1: L-Glutamine <=> Carbamoyl phosphate. 2 ATP + L-Glutamine + HCO3- + H2O <=> 2 ADP + Orthophosphate + L-Glutamate + Carbamoyl phosphate (R00575, EC 6.3.5.5). Catalysed by carbamoyl-phosphate synthase large subunit: CarB (EGYY_14680); carbamoyl-phosphate synthase small subunit: CarA (EGYY_14690).
Step 2: Carbamoyl phosphate <=> N-Carbamoyl-L-aspartate. Carbamoyl phosphate + L-Aspartate <=> Orthophosphate + N-Carbamoyl-L-aspartate (R01397, EC 2.1.3.2). Catalysed by aspartate carbamoyltransferase catalytic subunit: EGYY_14710.
Step 3: N-Carbamoyl-L-aspartate <=> (S)-Dihydroorotate. (S)-Dihydroorotate + H2O <=> N-Carbamoyl-L-aspartate (R01993, EC 3.5.2.3). Catalysed by dihydroorotase: EGYY_14700.
Step 4: (S)-Dihydroorotate <=> Orotate. (S)-Dihydroorotate + NAD+ <=> Orotate + H+ + NADH (R01869, EC 1.3.1.14). Catalysed by dihydroorotate dehydrogenase electron transfer subunit: EGYY_14560; dihydroorotate dehydrogenase (NAD+) catalytic subunit: PyrD (EGYY_14550).
Step 5: Orotate + 5-Phospho-alpha-D-ribose 1-diphosphate <=> Orotidine 5'-phosphate. Orotidine 5'-phosphate + Diphosphate <=> Orotate + 5-Phospho-alpha-D-ribose 1-diphosphate (R01870, EC 2.4.2.10). Catalysed by orotate phosphoribosyltransferase: EGYY_24040.
Step 6: Orotidine 5'-phosphate <=> UMP. Orotidine 5'-phosphate <=> UMP + CO2 (R00965, EC 4.1.1.23). Catalysed by orotidine-5'-phosphate decarboxylase: PyrF (EGYY_14540).

Pimeloyl-ACP biosynthesis, BioC-BioH pathway, malonyl-ACP => pimeloyl-ACP (module M00572, partly present):
Step 1: Malonyl-[acyl-carrier protein] <=> Malonyl-[acp] methyl ester. Reaction R09543. No gene is listed for this step.
Step 2: Malonyl-[acp] methyl ester <=> 3-Ketoglutaryl-[acp] methyl ester. Malonyl-[acp] methyl ester + Malonyl-[acyl-carrier protein] <=> 3-Ketoglutaryl-[acp] methyl ester + CO2 + Acyl-carrier protein (R10115, EC 2.3.1.179). Catalysed by 3-oxoacyl-[acyl-carrier-protein] synthase II: EGYY_19590.
Step 3: 3-Ketoglutaryl-[acp] methyl ester <=> 3-Hydroxyglutaryl-[acp] methyl ester. 3-Ketoglutaryl-[acp] methyl ester + NADPH + H+ <=> 3-Hydroxyglutaryl-[acp] methyl ester + NADP+ (R10116, EC 1.1.1.100). Catalysed by 3-oxoacyl-[acyl-carrier protein] reductase: FabG.
Step 4: 3-Hydroxyglutaryl-[acp] methyl ester <=> Enoylglutaryl-[acp] methyl ester. 3-Hydroxyglutaryl-[acp] methyl ester <=> Enoylglutaryl-[acp] methyl ester + H2O (R10117, EC 4.2.1.59). Catalysed by 3-hydroxyacyl-[acyl-carrier-protein] dehydratase: EGYY_19580.
Step 5: Enoylglutaryl-[acp] methyl ester <=> Glutaryl-[acp] methyl ester. Reaction R10118. No gene is listed for this step.
Step 6: Glutaryl-[acp] methyl ester <=> 3-Ketopimeloyl-[acp] methyl ester. Glutaryl-[acp] methyl ester + Malonyl-[acyl-carrier protein] <=> 3-Ketopimeloyl-[acp] methyl ester + CO2 + Acyl-carrier protein (R10119, EC 2.3.1.179). Catalysed by 3-oxoacyl-[acyl-carrier-protein] synthase II: EGYY_19590.
Step 7: 3-Ketopimeloyl-[acp] methyl ester <=> 3-Hydroxypimeloyl-[acp] methyl ester. 3-Ketopimeloyl-[acp] methyl ester + NADPH + H+ <=> 3-Hydroxypimeloyl-[acp] methyl ester + NADP+ (R10120, EC 1.1.1.100). Catalysed by 3-oxoacyl-[acyl-carrier protein] reductase: FabG.
Step 8: 3-Hydroxypimeloyl-[acp] methyl ester <=> Enoylpimeloyl-[acp] methyl ester. 3-Hydroxypimeloyl-[acp] methyl ester <=> Enoylpimeloyl-[acp] methyl ester + H2O (R10121, EC 4.2.1.59). Catalysed by 3-hydroxyacyl-[acyl-carrier-protein] dehydratase: EGYY_19580.
Step 9: Enoylpimeloyl-[acp] methyl ester <=> Pimeloyl-[acyl-carrier protein] methyl ester. Reaction R10122. No gene is listed for this step.
Step 10: Pimeloyl-[acyl-carrier protein] methyl ester <=> Pimeloyl-[acyl-carrier protein]. Reaction R09725. No gene is listed for this step.

Thiamine biosynthesis, prokaryotes, AIR (+ DXP/tyrosine) => TMP/TPP (module M00127, partly present):
Step 1: Sulfur-carrier protein <=> Adenylyl-[sulfur-carrier protein]. Reaction R07459. No gene is listed for this step.
Step 2: Adenylyl-[sulfur-carrier protein] <=> Thiocarboxy-[sulfur-carrier protein]. [Enzyme]-S-sulfanylcysteine + Adenylyl-[sulfur-carrier protein] + Reduced acceptor <=> AMP + Thiocarboxy-[sulfur-carrier protein] + [Enzyme]-cysteine + Acceptor (R07461, EC 2.8.1.4). Catalysed by tRNA uracil 4-sulfurtransferase: ThiI (EGYY_14500).
Step 3: New starting compound: L-Tyrosine <=> Iminoglycine. L-Tyrosine + S-Adenosyl-L-methionine + Reduced acceptor <=> Iminoglycine + 4-Cresol + 5'-Deoxyadenosine + L-Methionine + Acceptor (R10246, EC 4.1.99.19). Catalysed by 2-iminoacetate synthase: EGYY_15670.
Step 4: 1-Deoxy-D-xylulose 5-phosphate + Iminoglycine + Thiocarboxy-[sulfur-carrier protein] <=> 2-[(2R,5Z)-2-Carboxy-4-methylthiazol-5(2H)-ylidene]ethyl phosphate. Reaction R10247. No gene is listed for this step.
Step 5: 2-[(2R,5Z)-2-Carboxy-4-methylthiazol-5(2H)-ylidene]ethyl phosphate <=> 2-(2-Carboxy-4-methylthiazol-5-yl)ethyl phosphate. Reaction R09977. No gene is listed for this step.
Step 6: New starting compound: Aminoimidazole ribotide <=> 4-Amino-2-methyl-5-(phosphooxymethyl)pyrimidine. Aminoimidazole ribotide + S-Adenosyl-L-methionine <=> 4-Amino-2-methyl-5-(phosphooxymethyl)pyrimidine + 5'-Deoxyadenosine + L-Methionine + Formate + CO (R03472, EC 4.1.99.17). Catalysed by phosphomethylpyrimidine synthase: EGYY_09720.
Step 7: 4-Amino-2-methyl-5-(phosphooxymethyl)pyrimidine <=> 4-Amino-5-hydroxymethyl-2-methylpyrimidine diphosphate. Reaction R04509 (EGYY_09750), as in step 3 of module M00899.
Step 8: 4-Amino-5-hydroxymethyl-2-methylpyrimidine diphosphate + 2-(2-Carboxy-4-methylthiazol-5-yl)ethyl phosphate <=> Thiamin monophosphate. 4-Amino-5-hydroxymethyl-2-methylpyrimidine diphosphate + 2-(2-Carboxy-4-methylthiazol-5-yl)ethyl phosphate <=> Thiamin monophosphate + Diphosphate + CO2 (R10712, EC 2.5.1.3). Catalysed by thiamine-phosphate pyrophosphorylase: EGYY_09740.
Step 9: Thiamin monophosphate <=> Thiamin diphosphate. Reaction R00617. No gene is listed for this step.

Tetrahydrobiopterin biosynthesis, GTP => BH4 (module M00842, partly present):
Step 1: GTP <=> Formamidopyrimidine nucleoside triphosphate. GTP + H2O <=> Formamidopyrimidine nucleoside triphosphate (R00428, EC 3.5.4.16). Catalysed by GTP cyclohydrolase IA: FolE (EGYY_27080).
Step 2: Formamidopyrimidine nucleoside triphosphate <=> 2,5-Diaminopyrimidine nucleoside triphosphate. Formamidopyrimidine nucleoside triphosphate + H2O <=> 2,5-Diaminopyrimidine nucleoside triphosphate + Formate (R05046, EC 3.5.4.16). Catalysed by GTP cyclohydrolase IA: FolE.
Step 3: 2,5-Diaminopyrimidine nucleoside triphosphate <=> 2,5-Diamino-6-(5'-triphosphoryl-3',4'-trihydroxy-2'-oxopentyl)-amino-4-oxopyrimidine (R05048, EC 3.5.4.16). Catalysed by GTP cyclohydrolase IA: FolE.
Step 4: 2,5-Diamino-6-(5'-triphosphoryl-3',4'-trihydroxy-2'-oxopentyl)-amino-4-oxopyrimidine <=> 7,8-Dihydroneopterin 3'-triphosphate. 7,8-Dihydroneopterin 3'-triphosphate + H2O <=> 2,5-Diamino-6-(5'-triphosphoryl-3',4'-trihydroxy-2'-oxopentyl)-amino-4-oxopyrimidine (R04639, EC 3.5.4.16). Catalysed by GTP cyclohydrolase IA: FolE.
Step 5: 7,8-Dihydroneopterin 3'-triphosphate <=> 6-Pyruvoyltetrahydropterin. 7,8-Dihydroneopterin 3'-triphosphate <=> 6-Pyruvoyltetrahydropterin + Triphosphate (R04286, EC 4.2.3.12). Catalysed by 6-pyruvoyltetrahydropterin/6-carboxytetrahydropterin synthase: EGYY_03330.
Step 6: 6-Pyruvoyltetrahydropterin <=> Tetrahydrobiopterin. Reaction R08208. No gene is listed for this step.

Pyrimidine deoxyribonucleotide biosynthesis, UDP => dTTP (module M00938, partly present):
Step 1: UDP <=> dUDP. Reaction R02018. No gene is listed for this step.
Step 2: dUDP <=> dUTP. ATP + dUDP <=> ADP + dUTP (R02331, EC 2.7.4.6). Catalysed by nucleoside-diphosphate kinase: Ndk.
Step 3: dUTP <=> dUMP. dUTP + H2O <=> dUMP + Diphosphate (R02100, EC 3.6.1.23). Catalysed by dUTP diphosphatase: EGYY_14020.
Step 4: dUMP <=> dTMP. 5,10-Methylenetetrahydrofolate + dUMP + NADPH + H+ <=> Tetrahydrofolate + dTMP + NADP+ (R06613, EC 2.1.1.148). Catalysed by thymidylate synthase (FAD): THY1 (EGYY_10600).
Step 5: dTMP <=> dTDP. ATP + dTMP <=> ADP + dTDP (R02094, EC 2.7.4.9). Catalysed by dTMP kinase: Tmk (EGYY_10880).
Step 6: dTDP <=> dTTP. ATP + dTDP <=> ADP + dTTP (R02093, EC 2.7.4.6). Catalysed by nucleoside-diphosphate kinase: Ndk.
